# Biosynthesis of cofactors - Acinonyx jubatus (cheetah)
KEGG pathway aju01240
Organism: Acinonyx jubatus (cheetah) (Eukaryotes > Animals > Mammals > Carnivora)
Genes are placed on KEGG's reference pathway by orthology. The organism may not use every step.
Class: Pathway map

Heme biosynthesis, animals and fungi, glycine => heme (module M00868, complete in this genome):
Step 1: Glycine => 5-Aminolevulinate. Succinyl-CoA + Glycine <=> 5-Aminolevulinate + CoA + CO2 (R00830, EC 2.3.1.37). Catalysed by 5-aminolevulinate synthase: ALAS2 (106986505), ALAS1 (106987031).
Step 2: 5-Aminolevulinate => Porphobilinogen. 2 5-Aminolevulinate <=> Porphobilinogen + 2 H2O (R00036, EC 4.2.1.24). Catalysed by porphobilinogen synthase: ALAD (106978525).
Step 3: Porphobilinogen => Hydroxymethylbilane. 4 Porphobilinogen + H2O <=> Hydroxymethylbilane + 4 Ammonia (R00084, EC 2.5.1.61). Catalysed by hydroxymethylbilane synthase: HMBS (106983912).
Step 4: Hydroxymethylbilane => Uroporphyrinogen III. Hydroxymethylbilane <=> Uroporphyrinogen III + H2O (R03165, EC 4.2.1.75). Catalysed by uroporphyrinogen-III synthase: UROS (106973038).
Step 5: Uroporphyrinogen III => Coproporphyrinogen III. Uroporphyrinogen III <=> Coproporphyrinogen III + 4 CO2 (R03197, EC 4.1.1.37). Catalysed by uroporphyrinogen decarboxylase: UROD (106970238).
Step 6: Coproporphyrinogen III => Protoporphyrinogen IX. Coproporphyrinogen III + Oxygen <=> Protoporphyrinogen IX + 2 CO2 + 2 H2O (R03220, EC 1.3.3.3). Catalysed by coproporphyrinogen III oxidase: CPOX (106982560).
Step 7: Protoporphyrinogen IX => Protoporphyrin. Protoporphyrinogen IX + 3 Oxygen <=> Protoporphyrin + 3 Hydrogen peroxide (R03222, EC 1.3.3.4). Catalysed by protoporphyrinogen/coproporphyrinogen III oxidase: PPOX (106978550).
Step 8: Protoporphyrin => Heme. Protoporphyrin + Fe2+ <=> Heme + 2 H+ (R00310, EC 4.98.1.1). Catalysed by protoporphyrin/coproporphyrin ferrochelatase: FECH (106981201).

NAD biosynthesis, tryptophan => quinolinate => NAD (module M00912, complete in this genome):
Step 1: L-Tryptophan => L-Formylkynurenine. L-Tryptophan + Oxygen <=> L-Formylkynurenine (R00678, EC 1.13.11.11, 1.13.11.52). Catalysed by tryptophan 2,3-dioxygenase: TDO2 (106982458); indoleamine 2,3-dioxygenase: IDO1 (106978365), IDO2 (106978398).
Step 2: L-Formylkynurenine => L-Kynurenine. L-Formylkynurenine + H2O <=> Formate + L-Kynurenine (R01959, EC 3.5.1.9). Catalysed by arylformamidase: AFMID (106981919).
Step 3: L-Kynurenine => 3-Hydroxy-L-kynurenine. L-Kynurenine + Oxygen + NADPH + H+ <=> 3-Hydroxy-L-kynurenine + NADP+ + H2O (R01960, EC 1.14.13.9). Catalysed by kynurenine 3-monooxygenase: KMO (106975564).
Step 4: 3-Hydroxy-L-kynurenine => 3-Hydroxyanthranilate. 3-Hydroxy-L-kynurenine + H2O <=> 3-Hydroxyanthranilate + L-Alanine (R02668, EC 3.7.1.3). Catalysed by kynureninase: KYNU (106966859).
Step 5: 3-Hydroxyanthranilate => 2-Amino-3-carboxymuconate semialdehyde. 3-Hydroxyanthranilate + Oxygen <=> 2-Amino-3-carboxymuconate semialdehyde (R02665, EC 1.13.11.6). Catalysed by 3-hydroxyanthranilate 3,4-dioxygenase: HAAO (106976955).
Step 6: 2-Amino-3-carboxymuconate semialdehyde => Quinolinate. Quinolinate + H2O <=> 2-Amino-3-carboxymuconate semialdehyde (R04293). Non-enzymatic.
Step 7: Quinolinate => Nicotinate D-ribonucleotide. Nicotinate D-ribonucleotide + Diphosphate + CO2 <=> Quinolinate + 5-Phospho-alpha-D-ribose 1-diphosphate (R03348, EC 2.4.2.19). Catalysed by nicotinate-nucleotide pyrophosphorylase (carboxylating): QPRT (106970126).
Step 8: Nicotinate D-ribonucleotide => Deamino-NAD+. ATP + Nicotinate D-ribonucleotide <=> Diphosphate + Deamino-NAD+ (R03005, EC 2.7.7.1, 2.7.7.18). Catalysed by nicotinamide mononucleotide adenylyltransferase: NMNAT2 (106975913), NMNAT1 (106984916), NMNAT3 (106985007).
Step 9: Deamino-NAD+ => NAD+. ATP + Deamino-NAD+ + L-Glutamine + H2O <=> AMP + Diphosphate + NAD+ + L-Glutamate (R00257, EC 6.3.5.1). Catalysed by NAD+ synthase (glutamine-hydrolysing): NADSYN1 (106982856).

Ubiquinone biosynthesis, eukaryotes, 4-hydroxybenzoate + polyprenyl-PP => ubiquinone (module M00128, complete in this genome):
Step 1: 4-Hydroxybenzoate + all-trans-Polyprenyl diphosphate => 4-Hydroxy-3-polyprenylbenzoate. all-trans-Polyprenyl diphosphate + 4-Hydroxybenzoate <=> 4-Hydroxy-3-polyprenylbenzoate + Diphosphate (R05000, EC 2.5.1.39). Catalysed by 4-hydroxybenzoate polyprenyltransferase: COQ2 (106971277).
Step 2: 4-Hydroxy-3-polyprenylbenzoate => 3,4-Dihydroxy-5-polyprenylbenzoate. 4-Hydroxy-3-polyprenylbenzoate + 2 Reduced [2Fe-2S] ferredoxin + Oxygen + 2 H+ <=> 3,4-Dihydroxy-5-polyprenylbenzoate + 2 Oxidized [2Fe-2S] ferredoxin + H2O (R08770, EC 1.14.15.45). Catalysed by 4-hydroxy-3-polyprenylbenzoate 5-hydroxylase / 2-methoxy-6-polyprenylphenol 4-hydroxylase: COQ6 (106974436).
Step 3: 3,4-Dihydroxy-5-polyprenylbenzoate => 3-Methoxy-4-hydroxy-5-polyprenylbenzoate. 3,4-Dihydroxy-5-polyprenylbenzoate + S-Adenosyl-L-methionine <=> 3-Methoxy-4-hydroxy-5-polyprenylbenzoate + S-Adenosyl-L-homocysteine (R08771, EC 2.1.1.114). Catalysed by polyprenyldihydroxybenzoate methyltransferase / 3-demethylubiquinol 3-O-methyltransferase: COQ3 (106979821).
Step 4: 3-Methoxy-4-hydroxy-5-polyprenylbenzoate => 2-Polyprenyl-6-methoxyphenol. 3-Methoxy-4-hydroxy-5-polyprenylbenzoate <=> 2-Polyprenyl-6-methoxyphenol + CO2 (R08772, EC 4.1.1.130). Catalysed by 4-hydroxy-3-methoxy-5-polyprenylbenzoate decarboxylase: COQ4 (106966278).
Step 5: 2-Polyprenyl-6-methoxyphenol => 2-Methoxy-6-all-trans-polyprenyl-1,4-benzoquinol. 2-Polyprenyl-6-methoxyphenol + 2 Reduced [2Fe-2S] ferredoxin + Oxygen + 2 H+ <=> 2-Methoxy-6-all-trans-polyprenyl-1,4-benzoquinol + 2 Oxidized [2Fe-2S] ferredoxin + H2O (R13426, EC 1.14.15.46). Catalysed by 4-hydroxy-3-polyprenylbenzoate 5-hydroxylase / 2-methoxy-6-polyprenylphenol 4-hydroxylase: COQ6.
Step 6: 2-Methoxy-6-all-trans-polyprenyl-1,4-benzoquinol => 5-Methoxy-2-methyl-3-(all-trans-polyprenyl)benzene-1,4-diol. S-Adenosyl-L-methionine + 2-Methoxy-6-all-trans-polyprenyl-1,4-benzoquinol <=> S-Adenosyl-L-homocysteine + 5-Methoxy-2-methyl-3-(all-trans-polyprenyl)benzene-1,4-diol (R09737, EC 2.1.1.201). Catalysed by 2-methoxy-6-polyprenyl-1,4-benzoquinol methylase: COQ5 (106971685).
Step 7: 5-Methoxy-2-methyl-3-(all-trans-polyprenyl)benzene-1,4-diol => 2-Polyprenyl-3-methyl-6-methoxy-1,4-benzoquinone. Reaction R13456. No gene is listed for this step.
Step 8: 2-Polyprenyl-3-methyl-6-methoxy-1,4-benzoquinone => 2-Polyprenyl-3-methyl-5-hydroxy-6-methoxy-1,4-benzoquinone. 2-Polyprenyl-3-methyl-6-methoxy-1,4-benzoquinone + NADH + Oxygen <=> 2-Polyprenyl-3-methyl-5-hydroxy-6-methoxy-1,4-benzoquinone + NAD+ + H2O (R13408, EC 1.14.13.253). Catalysed by 3-demethoxyubiquinone 3-hydroxylase (NADH): COQ7 (106970545).
Step 9: 2-Polyprenyl-3-methyl-5-hydroxy-6-methoxy-1,4-benzoquinone => Ubiquinone. 2-Polyprenyl-3-methyl-5-hydroxy-6-methoxy-1,4-benzoquinone + S-Adenosyl-L-methionine <=> Ubiquinone + S-Adenosyl-L-homocysteine (R08781, EC 2.1.1.64). Catalysed by polyprenyldihydroxybenzoate methyltransferase / 3-demethylubiquinol 3-O-methyltransferase: COQ3.

Ascorbate biosynthesis, animals, glucose-1P => ascorbate (module M00129, complete in this genome):
Step 1: D-Glucose 1-phosphate => UDP-glucose. UTP + D-Glucose 1-phosphate <=> Diphosphate + UDP-glucose (R00289, EC 2.7.7.9). Catalysed by UTP--glucose-1-phosphate uridylyltransferase: UGP2 (106973481).
Step 2: UDP-glucose => UDP-glucuronate. UDP-glucose + H2O + 2 NAD+ <=> UDP-glucuronate + 2 NADH + 2 H+ (R00286, EC 1.1.1.22). Catalysed by UDPglucose 6-dehydrogenase: UGDH (106985080).
Step 3: UDP-glucuronate => beta-D-Glucuronoside. UDP-glucuronate + ROH <=> UDP + beta-D-Glucuronoside (R01383, EC 2.4.1.17). Catalysed by glucuronosyltransferase: 106968403, 106976993, 106977026, 106977028.
Step 4: beta-D-Glucuronoside => D-Glucuronate. H2O + beta-D-Glucuronoside <=> D-Glucuronate + Alcohol (R01478, EC 3.2.1.31). Catalysed by beta-glucuronidase: GUSB (106972858).
Step 5: D-Glucuronate => L-Gulonate. L-Gulonate + NADP+ <=> D-Glucuronate + NADPH + H+ (R01481, EC 1.1.1.2). Catalysed by alcohol dehydrogenase (NADP+): AKR1A1 (106970247).
Step 6: L-Gulonate => L-Gulono-1,4-lactone. L-Gulono-1,4-lactone + H2O <=> L-Gulonate (R02933, EC 3.1.1.17). Catalysed by gluconolactonase: RGN (106972634).
Step 7: L-Gulono-1,4-lactone => Ascorbate. L-Gulono-1,4-lactone + Oxygen <=> L-xylo-Hexulonolactone + Hydrogen peroxide (R03184, EC 1.1.3.8). Catalysed by L-gulonolactone oxidase: 106973111. Then: Ascorbate <=> L-xylo-Hexulonolactone (R00647). Non-enzymatic. Alternatively: L-Gulono-1,4-lactone + Oxygen <=> Ascorbate + Hydrogen peroxide (R10053, EC 1.1.3.8). Catalysed by L-gulonolactone oxidase: 106973111.

Adenine ribonucleotide biosynthesis, IMP => ADP,ATP (module M00049, complete in this genome):
Step 1: IMP => N6-(1,2-Dicarboxyethyl)-AMP. GTP + IMP + L-Aspartate <=> GDP + Orthophosphate + N6-(1,2-Dicarboxyethyl)-AMP (R01135, EC 6.3.4.4). Catalysed by adenylosuccinate synthase: ADSS2 (106975545), ADSS1 (106985047).
Step 2: N6-(1,2-Dicarboxyethyl)-AMP => AMP. N6-(1,2-Dicarboxyethyl)-AMP <=> Fumarate + AMP (R01083, EC 4.3.2.2). Catalysed by adenylosuccinate lyase: ADSL (106979928).
Step 3: AMP => ADP. ATP + AMP <=> 2 ADP (R00127, EC 2.7.4.3). Catalysed by adenylate kinase: AK1 (106966316), AK7 (106972178), AK2 (106973171), 106975480, AK5 (106979054), AK4 (106980331), AK8 (106985360); adenylate kinase: AK6 (106977076); adenylate/nucleoside-diphosphate kinase: AK9 (106968894). Alternatively: Nucleoside triphosphate + AMP <=> NDP + ADP (R00333, EC 2.7.4.10). Catalysed by nucleoside-triphosphate--adenylate kinase: AK3 (106968148).
Step 4: ADP => ATP. ATP + NDP <=> ADP + Nucleoside triphosphate (R00331, EC 2.7.4.6). Catalysed by nucleoside-diphosphate kinase: NME7 (106966209), NME4 (106977361), NME6 (106979207), 106986753, 113592408, NME3 (113594968); adenylate/nucleoside-diphosphate kinase: AK9.

Pyrimidine ribonucleotide biosynthesis, UMP => UDP/UTP,CDP/CTP (module M00052, complete in this genome):
Step 1: UMP <=> UDP. ATP + UMP <=> ADP + UDP (R00158, EC 2.7.4.14). Catalysed by UMP-CMP kinase: CMPK1 (106974144); UMP-CMP kinase 2, mitochondrial: CMPK2 (106982955).
Step 2: UDP <=> UTP. ATP + UDP <=> ADP + UTP (R00156, EC 2.7.4.6). Catalysed by nucleoside-diphosphate kinase: NME7, NME4, NME6, 106986753, 113592408, NME3; adenylate/nucleoside-diphosphate kinase: AK9.
Step 3: UTP => CTP. ATP + UTP + Ammonia <=> ADP + Orthophosphate + CTP (R00571, EC 6.3.4.2). Catalysed by CTP synthase: CTPS2 (106988815), CTPS1 (106988985). Alternatively: ATP + UTP + L-Glutamine + H2O <=> ADP + Orthophosphate + CTP + L-Glutamate (R00573, EC 6.3.4.2). Catalysed by CTP synthase: CTPS2, CTPS1.
Step 4: CTP <=> CDP. ATP + CDP <=> ADP + CTP (R00570, EC 2.7.4.6). Catalysed by nucleoside-diphosphate kinase: NME7, NME4, NME6, 106986753, 113592408, NME3; adenylate/nucleoside-diphosphate kinase: AK9.

C1-unit interconversion, eukaryotes (module M00141, complete in this genome):
Step 1: Tetrahydrofolate => 5,10-Methylenetetrahydrofolate. 5,10-Methylenetetrahydrofolate + Glycine + H2O <=> Tetrahydrofolate + L-Serine (R00945, EC 2.1.2.1). Catalysed by glycine hydroxymethyltransferase: SHMT2 (106975854), SHMT1 (106981427).
Step 2: 5,10-Methylenetetrahydrofolate <=> 5,10-Methenyltetrahydrofolate. 5,10-Methylenetetrahydrofolate + NADP+ <=> 5,10-Methenyltetrahydrofolate + NADPH (R01220, EC 1.5.1.5). Catalysed by methylenetetrahydrofolate dehydrogenase (NADP+) / methenyltetrahydrofolate cyclohydrolase / formyltetrahydrofolate synthetase: MTHFD1 (106971326). Alternatively: 5,10-Methylenetetrahydrofolate + NAD+ <=> 5,10-Methenyltetrahydrofolate + NADH (R01218, EC 1.5.1.15). Catalysed by methylenetetrahydrofolate dehydrogenase(NAD+) / 5,10-methenyltetrahydrofolate cyclohydrolase: MTHFD2L (106982039), MTHFD2 (106988599).
Step 3: 5,10-Methenyltetrahydrofolate <=> 10-Formyltetrahydrofolate. 5,10-Methenyltetrahydrofolate + H2O <=> 10-Formyltetrahydrofolate + H+ (R01655, EC 3.5.4.9). Catalysed by methylenetetrahydrofolate dehydrogenase (NADP+) / methenyltetrahydrofolate cyclohydrolase / formyltetrahydrofolate synthetase: MTHFD1; methylenetetrahydrofolate dehydrogenase(NAD+) / 5,10-methenyltetrahydrofolate cyclohydrolase: MTHFD2L, MTHFD2.
Step 4: 10-Formyltetrahydrofolate => Tetrahydrofolate. Tetrahydrofolate + Formate + ATP <=> ADP + Orthophosphate + 10-Formyltetrahydrofolate (R00943, EC 6.3.4.3). Catalysed by methylenetetrahydrofolate dehydrogenase (NADP+) / methenyltetrahydrofolate cyclohydrolase / formyltetrahydrofolate synthetase: MTHFD1; monofunctional C1-tetrahydrofolate synthase, mitochondrial: MTHFD1L (106976246).

Coenzyme A biosynthesis, pantothenate => CoA (module M00120, complete in this genome):
Step 1: Pantothenate => D-4'-Phosphopantothenate. ATP + Pantothenate <=> ADP + D-4'-Phosphopantothenate (R03018, EC 2.7.1.33). Catalysed by type II pantothenate kinase: PANK3 (106969259), PANK1 (106972134), PANK2 (106980149).
Step 2: D-4'-Phosphopantothenate => (R)-4'-Phosphopantothenoyl-L-cysteine. ATP + D-4'-Phosphopantothenate + L-Cysteine <=> AMP + Diphosphate + (R)-4'-Phosphopantothenoyl-L-cysteine (R04230, EC 6.3.2.51). Catalysed by phosphopantothenate---cysteine ligase (ATP): PPCS (106970199).
Step 3: (R)-4'-Phosphopantothenoyl-L-cysteine => Pantetheine 4'-phosphate. (R)-4'-Phosphopantothenoyl-L-cysteine <=> Pantetheine 4'-phosphate + CO2 (R03269, EC 4.1.1.36). Catalysed by phosphopantothenoylcysteine decarboxylase: PPCDC (106979417).
Step 4: Pantetheine 4'-phosphate => Dephospho-CoA. ATP + Pantetheine 4'-phosphate <=> Diphosphate + Dephospho-CoA (R03035, EC 2.7.7.3). Catalysed by phosphopantetheine adenylyltransferase / dephospho-CoA kinase: COASY (106972612).
Step 5: Dephospho-CoA => CoA. ATP + Dephospho-CoA <=> ADP + CoA (R00130, EC 2.7.1.24). Catalysed by phosphopantetheine adenylyltransferase / dephospho-CoA kinase: COASY.

Molybdenum cofactor biosynthesis, GTP => molybdenum cofactor (module M00880, complete in this genome):
Step 1: GTP => (8S)-3',8-Cyclo-7,8-dihydroguanosine 5'-triphosphate. GTP + S-Adenosyl-L-methionine + Reduced acceptor <=> (8S)-3',8-Cyclo-7,8-dihydroguanosine 5'-triphosphate + 5'-Deoxyadenosine + L-Methionine + Acceptor (R09394, EC 4.1.99.22). Catalysed by GTP 3',8-cyclase / cyclic pyranopterin monophosphate synthase: MOCS1 (106972777).
Step 2: (8S)-3',8-Cyclo-7,8-dihydroguanosine 5'-triphosphate => Precursor Z. (8S)-3',8-Cyclo-7,8-dihydroguanosine 5'-triphosphate + H2O <=> Precursor Z + Diphosphate (R11372, EC 4.6.1.17). Catalysed by GTP 3',8-cyclase / cyclic pyranopterin monophosphate synthase: MOCS1.
Step 3: Precursor Z => Molybdopterin. Precursor Z + 2 Thiocarboxy-[sulfur-carrier protein] <=> Molybdopterin + 2 Sulfur-carrier protein (R09395, EC 2.8.1.12). Catalysed by molybdopterin synthase catalytic subunit: MOCS2 (106976292).
Step 4: Molybdopterin => Adenylated molybdopterin. ATP + Molybdopterin <=> Diphosphate + Adenylated molybdopterin (R09726, EC 2.7.7.75). Catalysed by gephyrin: GPHN (106971548).
Step 5: Adenylated molybdopterin => Molybdoenzyme molybdenum cofactor. Adenylated molybdopterin + Molybdate <=> Molybdoenzyme molybdenum cofactor + AMP + H2O (R09735, EC 2.10.1.1). Catalysed by gephyrin: GPHN.

Lipoic acid biosynthesis, animals and bacteria, octanoyl-ACP => dihydrolipoyl-H => dihydrolipoyl-E2 (module M00883, complete in this genome):
Step 1: Octanoyl-[acp] => [Glycine cleavage system H]-N6-octanoyl-L-lysine. Octanoyl-[acp] + Glycine cleavage system H <=> [Glycine cleavage system H]-N6-octanoyl-L-lysine + Acyl-carrier protein (R12428, EC 2.3.1.181). Catalysed by lipoyl(octanoyl) transferase 2: LIPT2 (106978001).
Step 2: [Glycine cleavage system H]-N6-octanoyl-L-lysine => Dihydrolipoylprotein. [Glycine cleavage system H]-N6-octanoyl-L-lysine + [Fe-S] cluster scaffold protein carrying a [4Fe-4S]2+ cluster + 2 S-Adenosyl-L-methionine + 2 Reduced [2Fe-2S] ferredoxin + 8 H+ <=> Dihydrolipoylprotein + [Fe-S] cluster scaffold protein + 2 Hydrogen sulfide + 4 Fe2+ + 2 L-Methionine + 2 5'-Deoxyadenosine + 2 Oxidized [2Fe-2S] ferredoxin (R12424, EC 2.8.1.8). Catalysed by lipoyl synthase: LIAS (106985076).
Step 3: Dihydrolipoylprotein => Enzyme N6-(dihydrolipoyl)lysine. Dihydrolipoylprotein + Lipoyl-carrier protein E2 <=> Glycine cleavage system H + Enzyme N6-(dihydrolipoyl)lysine (R12432, EC 2.3.1.204). Catalysed by lipoyltransferase 1: LIPT1 (106968728).

Glutathione biosynthesis, glutamate => glutathione (module M00118, complete in this genome):
Step 1: L-Glutamate => gamma-L-Glutamyl-L-cysteine. ATP + L-Glutamate + L-Cysteine <=> ADP + Orthophosphate + gamma-L-Glutamyl-L-cysteine (R00894, EC 6.3.2.2). Catalysed by glutamate---cysteine ligase catalytic subunit: GCLC (106973075); glutamate---cysteine ligase regulatory subunit: GCLM (106968118).
Step 2: gamma-L-Glutamyl-L-cysteine => Glutathione. ATP + gamma-L-Glutamyl-L-cysteine + Glycine <=> ADP + Orthophosphate + Glutathione (R00497, EC 6.3.2.3). Catalysed by glutathione synthase: GSS (106973999).

De novo pyrimidine biosynthesis, glutamine (+ PRPP) => UMP (module M00051, partly present):
Step 1: L-Glutamine => Carbamoyl phosphate. 2 ATP + L-Glutamine + HCO3- + H2O <=> 2 ADP + Orthophosphate + L-Glutamate + Carbamoyl phosphate (R00575, EC 6.3.5.5). Catalysed by carbamoyl-phosphate synthase / aspartate carbamoyltransferase / dihydroorotase: CAD (106967912).
Step 2: Carbamoyl phosphate => N-Carbamoyl-L-aspartate. Carbamoyl phosphate + L-Aspartate <=> Orthophosphate + N-Carbamoyl-L-aspartate (R01397, EC 2.1.3.2). Catalysed by carbamoyl-phosphate synthase / aspartate carbamoyltransferase / dihydroorotase: CAD.
Step 3: N-Carbamoyl-L-aspartate => (S)-Dihydroorotate. (S)-Dihydroorotate + H2O <=> N-Carbamoyl-L-aspartate (R01993, EC 3.5.2.3). Catalysed by carbamoyl-phosphate synthase / aspartate carbamoyltransferase / dihydroorotase: CAD.
Step 4: (S)-Dihydroorotate => Orotate. (S)-Dihydroorotate + Quinone <=> Orotate + Hydroquinone (R01868, EC 1.3.5.2). Catalysed by dihydroorotate dehydrogenase: DHODH (106989021).
Step 5: Orotate + 5-Phospho-alpha-D-ribose 1-diphosphate => Orotidine 5'-phosphate. Orotidine 5'-phosphate + Diphosphate <=> Orotate + 5-Phospho-alpha-D-ribose 1-diphosphate (R01870, EC 2.4.2.10). Catalysed by uridine monophosphate synthetase: UMPS (106984097).
Step 6: Orotidine 5'-phosphate => UMP. Orotidine 5'-phosphate <=> UMP + CO2 (R00965, EC 4.1.1.23). Catalysed by uridine monophosphate synthetase: UMPS.

Heme biosynthesis, bacteria, glutamyl-tRNA => coproporphyrin III => heme (module M00926, partly present):
Step 1: L-Glutamyl-tRNA(Glu) => (S)-4-Amino-5-oxopentanoate. Reaction R04109. No gene is listed for this step.
Step 2: (S)-4-Amino-5-oxopentanoate => 5-Aminolevulinate. Reaction R02272. No gene is listed for this step.
Step 3: 5-Aminolevulinate => Porphobilinogen. Reaction R00036 (ALAD), as in step 2 of module M00868.
Step 4: Porphobilinogen => Hydroxymethylbilane. Reaction R00084 (HMBS), as in step 3 of module M00868.
Step 5: Hydroxymethylbilane => Uroporphyrinogen III. Reaction R03165 (UROS), as in step 4 of module M00868.
Step 6: Uroporphyrinogen III => Coproporphyrinogen III. Reaction R03197 (UROD), as in step 5 of module M00868.
Step 7: Coproporphyrinogen III => Coproporphyrin III. Coproporphyrinogen III + 3 Oxygen <=> Coproporphyrin III + 3 Hydrogen peroxide (R04178, EC 1.3.3.15). Catalysed by protoporphyrinogen/coproporphyrinogen III oxidase: PPOX.
Step 8: Coproporphyrin III => Fe-coproporphyrin III. Fe-coproporphyrin III + 2 H+ <=> Coproporphyrin III + Fe2+ (R11329, EC 4.99.1.9). Catalysed by protoporphyrin/coproporphyrin ferrochelatase: FECH.
Step 9: Fe-coproporphyrin III => Heme. Reaction R11522. No gene is listed for this step.

NAD biosynthesis, aspartate => quinolinate => NAD (module M00115, partly present):
Step 1: L-Aspartate => Iminoaspartate. L-Aspartate + NAD+ <=> Iminoaspartate + NADH + H+ (R07410, EC 1.4.1.21). Catalysed by aspartate dehydrogenase: ASPDH (106983134). Alternatively: L-Aspartate + NADP+ <=> Iminoaspartate + NADPH + H+ (R07407, EC 1.4.1.21). Catalysed by aspartate dehydrogenase: ASPDH.
Step 2: Iminoaspartate => Quinolinate. Reaction R04292. No gene is listed for this step.
Step 3: Quinolinate => Nicotinate D-ribonucleotide. Reaction R03348 (QPRT), as in step 7 of module M00912.
Step 4: Nicotinate D-ribonucleotide => Deamino-NAD+. Reaction R03005 (NMNAT2, NMNAT1, NMNAT3), as in step 8 of module M00912.
Step 5: Deamino-NAD+ => NAD+. Reaction R00257 (NADSYN1), as in step 9 of module M00912.

Lipoic acid biosynthesis, plants and bacteria, octanoyl-ACP => dihydrolipoyl-E2/H (module M00881, partly present):
Step 1: Octanoyl-[acp] => [Lipoyl-carrier protein E2]-N6-octanoyl-L-lysine. Octanoyl-[acp] + Lipoyl-carrier protein E2 <=> [Lipoyl-carrier protein E2]-N6-octanoyl-L-lysine + Acyl-carrier protein (R12427, EC 2.3.1.181). Catalysed by lipoyltransferase 1: LIPT1.
Step 2: [Lipoyl-carrier protein E2]-N6-octanoyl-L-lysine => Enzyme N6-(dihydrolipoyl)lysine. [Lipoyl-carrier protein E2]-N6-octanoyl-L-lysine + [Fe-S] cluster scaffold protein carrying a [4Fe-4S]2+ cluster + 2 S-Adenosyl-L-methionine + 2 Reduced [2Fe-2S] ferredoxin + 8 H+ <=> Enzyme N6-(dihydrolipoyl)lysine + [Fe-S] cluster scaffold protein + 2 Hydrogen sulfide + 4 Fe2+ + 2 L-Methionine + 2 5'-Deoxyadenosine + 2 Oxidized [2Fe-2S] ferredoxin (R12423, EC 2.8.1.8). Catalysed by lipoyl synthase: LIAS.
Step 3: From the substrate of step 1: Octanoyl-[acp] => [Glycine cleavage system H]-N6-octanoyl-L-lysine. Reaction R12428 (LIPT2), as in step 1 of module M00883.
Step 4: [Glycine cleavage system H]-N6-octanoyl-L-lysine => Dihydrolipoylprotein. Reaction R12424 (LIAS), as in step 2 of module M00883.

Further reactions:
* L-Glutamate => L-Glutamyl-tRNA(Glu). tRNA(Glu) + L-Glutamate + ATP <=> L-Glutamyl-tRNA(Glu) + Diphosphate + AMP (R05578, EC 6.1.1.17). Catalysed by glutamyl-tRNA synthetase: EARS2 (106970454); bifunctional glutamyl/prolyl-tRNA synthetase: EPRS1 (106979492).
* Malonyl-[acp] methyl ester => 3-Ketoglutaryl-[acp] methyl ester. Malonyl-[acp] methyl ester + Malonyl-[acyl-carrier protein] <=> 3-Ketoglutaryl-[acp] methyl ester + CO2 + Acyl-carrier protein (R10115, EC 2.3.1.179). Catalysed by 3-oxoacyl-[acyl-carrier-protein] synthase II: OXSM (106988247).
* Glutaryl-[acp] methyl ester => 3-Ketopimeloyl-[acp] methyl ester. Glutaryl-[acp] methyl ester + Malonyl-[acyl-carrier protein] <=> 3-Ketopimeloyl-[acp] methyl ester + CO2 + Acyl-carrier protein (R10119, EC 2.3.1.179). Catalysed by 3-oxoacyl-[acyl-carrier-protein] synthase II: OXSM.
* Riboflavin => FMN. ATP + Riboflavin <=> ADP + FMN (R00549, EC 2.7.1.26). Catalysed by riboflavin kinase: RFK (106982981).
* FMN => FAD. ATP + FMN <=> Diphosphate + FAD (R00161, EC 2.7.7.2). Catalysed by FAD synthetase: FLAD1 (106988392).
* 5-Methoxy-2-methyl-3-(all-trans-polyprenyl)benzene-1,4-diol => 3-Demethylubiquinol. 5-Methoxy-2-methyl-3-(all-trans-polyprenyl)benzene-1,4-diol + Reduced acceptor + Oxygen <=> 3-Demethylubiquinol + Acceptor + H2O (R12067, EC 1.14.99.60). Catalysed by 3-demethoxyubiquinol 3-hydroxylase: COQ7.
* Cob(II)yrinate a,c diamide => Adenosyl cobyrinate a,c diamide. 2 ATP + 2 Cob(II)yrinate a,c diamide + [Reduced NADPH---hemoprotein reductase] <=> 2 Triphosphate + 2 Adenosyl cobyrinate a,c diamide + [Oxidized NADPH---hemoprotein reductase] (R12184, EC 2.5.1.17). Catalysed by cob(I)alamin adenosyltransferase: MMAB (106979686).
* D-Fructose 6-phosphate => D-Mannose 6-phosphate. D-Mannose 6-phosphate <=> D-Fructose 6-phosphate (R00772, EC 5.3.1.8). Catalysed by mannose-6-phosphate isomerase: MPI (106979421).
* D-Mannose 6-phosphate <=> D-Mannose 1-phosphate (R01818, EC 5.4.2.8). Catalysed by phosphomannomutase: PMM2 (106971800), PMM1 (106979929).
* D-Mannose 1-phosphate => GDP-mannose. GTP + D-Mannose 1-phosphate <=> Diphosphate + GDP-mannose (R00885, EC 2.7.7.13). Catalysed by mannose-1-phosphate guanylyltransferase: GMPPA (106970085), GMPPB (106979247).
* Dihydropteroate => Dihydrofolate. ATP + Dihydropteroate + L-Glutamate <=> ADP + Orthophosphate + Dihydrofolate (R02237, EC 6.3.2.17). Catalysed by folylpolyglutamate synthase: FPGS (106966317).
* Dihydrofolate <=> Tetrahydrofolate. Tetrahydrofolate + NAD+ <=> Dihydrofolate + NADH + H+ (R00936, EC 1.5.1.3). Catalysed by dihydrofolate reductase: DHFR (106972154).
* Dihydrofolate <=> Tetrahydrofolate. Tetrahydrofolate + NADP+ <=> Dihydrofolate + NADPH + H+ (R00939, EC 1.5.1.3). Catalysed by dihydrofolate reductase: DHFR.
* 2-Oxo-3-hydroxy-4-phosphobutanoate <=> O-Phospho-4-hydroxy-L-threonine. O-Phospho-4-hydroxy-L-threonine + 2-Oxoglutarate <=> 2-Oxo-3-hydroxy-4-phosphobutanoate + L-Glutamate (R05085, EC 2.6.1.52). Catalysed by phosphoserine aminotransferase: PSAT1 (106975319).
* Pyridoxine phosphate => Pyridoxal phosphate. Pyridoxine phosphate + Oxygen <=> Hydrogen peroxide + Pyridoxal phosphate (R00278, EC 1.4.3.5). Catalysed by pyridoxamine 5'-phosphate oxidase: PNPO (106980514).
* Thiamin monophosphate => Thiamine. Thiamin monophosphate + H2O <=> Thiamine + Orthophosphate (R02135, EC 3.1.3.1). Catalysed by alkaline phosphatase: 106975884, ALPL (106988011).
* Thiamine => Thiamin diphosphate. ATP + Thiamine <=> AMP + Thiamin diphosphate (R00619, EC 2.7.6.2). Catalysed by thiamine pyrophosphokinase: TPK1 (106980765).
* L-Valine <=> 3-Methyl-2-oxobutanoic acid. L-Valine + 2-Oxoglutarate <=> 3-Methyl-2-oxobutanoic acid + L-Glutamate (R01214, EC 2.6.1.42). Catalysed by branched-chain amino acid aminotransferase: BCAT1 (106968775), BCAT2 (106988661).
* 3-Aminopropanal => beta-Alanine. 3-Aminopropanal + NAD+ + H2O <=> beta-Alanine + NADH + H+ (R00904, EC 1.2.1.3). Catalysed by aldehyde dehydrogenase (NAD+): ALDH1B1 (106981317), ALDH3A2 (106981439), ALDH2 (106982096), ALDH16A1 (106988674).
* 7,8-Dihydroneopterin 3'-triphosphate => 7,8-Dihydroneopterin. 7,8-Dihydroneopterin 3'-triphosphate + 3 H2O <=> 7,8-Dihydroneopterin + 3 Orthophosphate (R04620, EC 3.1.3.1). Catalysed by alkaline phosphatase: 106975884, ALPL.
* Phylloquinol => Vitamin K1 epoxide. Gla protein + Vitamin K1 epoxide + H2O <=> Gla protein precursor + Phylloquinol + CO2 + Oxygen (R05144, EC 4.1.1.90). Catalysed by vitamin K-dependent gamma-carboxylase: GGCX (106978202).
* Vitamin K1 epoxide => Phylloquinone. Phylloquinone + Oxidized dithiothreitol + H2O <=> Vitamin K1 epoxide + Dithiothreitol (R03511, EC 1.17.4.4). Catalysed by vitamin-K-epoxide reductase (warfarin-sensitive): VKORC1L1 (106972842), VKORC1 (106979129).
* Phylloquinone => Phylloquinol. Phylloquinone + NADH + H+ <=> Phylloquinol + NAD+ (R03816, EC 1.6.5.2). Catalysed by NAD(P)H dehydrogenase (quinone): NQO1 (106972182).
* Heme => Heme O. Heme + H2O + trans,trans-Farnesyl diphosphate <=> Heme O + Diphosphate (R07411, EC 2.5.1.141). Catalysed by heme o synthase: 106983011.
* Heme O => Heme A. Heme O + H2O + 2 Acceptor <=> Heme A + 2 Reduced acceptor (R07412, EC 1.17.99.9). Catalysed by heme a synthase: COX15 (106966855).
* GTP => 7,8-Dihydroneopterin 3'-triphosphate. GTP + H2O <=> 7,8-Dihydroneopterin 3'-triphosphate + Formate (R00424, EC 3.5.4.16). Catalysed by GTP cyclohydrolase IA: GCH1 (106984336).
* 7,8-Dihydroneopterin 3'-triphosphate => 6-Pyruvoyltetrahydropterin. 7,8-Dihydroneopterin 3'-triphosphate <=> 6-Pyruvoyltetrahydropterin + Triphosphate (R04286, EC 4.2.3.12). Catalysed by 6-pyruvoyltetrahydropterin/6-carboxytetrahydropterin synthase: PTS (106986365).
* 6-Pyruvoyltetrahydropterin => Tetrahydrobiopterin. Tetrahydrobiopterin + 2 NADP+ <=> 6-Pyruvoyltetrahydropterin + 2 NADPH + 2 H+ (R08208, EC 1.1.1.153). Catalysed by sepiapterin reductase: SPR (106967774).
* Menaquinol => 2,3-Epoxymenaquinone. 2,3-Epoxymenaquinone + Gla protein + H2O <=> Menaquinol + Gla protein precursor + CO2 + Oxygen (R09991, EC 4.1.1.90). Catalysed by vitamin K-dependent gamma-carboxylase: GGCX.
* 2,3-Epoxymenaquinone => Menaquinone. 2,3-Epoxymenaquinone + Dithiothreitol <=> Menaquinone + Oxidized dithiothreitol + H2O (R09992, EC 1.17.4.4). Catalysed by vitamin-K-epoxide reductase (warfarin-sensitive): VKORC1L1, VKORC1.
* Menaquinone => Menaquinol. Menaquinone + H+ + NADH <=> Menaquinol + NAD+ (R02964, EC 1.6.5.2). Catalysed by NAD(P)H dehydrogenase (quinone): NQO1.
* NAD+ => NADP+. ATP + NAD+ <=> ADP + NADP+ (R00104, EC 2.7.1.23). Catalysed by NAD+ kinase: NADK2 (106979727), NADK (106988767).
* Dihydrofolate <=> Folate. Dihydrofolate + NAD+ <=> Folate + NADH + H+ (R02235, EC 1.5.1.3). Catalysed by dihydrofolate reductase: DHFR.
* Folate => Tetrahydrofolate. Tetrahydrofolate + 2 NAD+ <=> Folate + 2 NADH + 2 H+ (R00937, EC 1.5.1.3). Catalysed by dihydrofolate reductase: DHFR.
* Tetrahydrofolate <=> THF-L-glutamate. ATP + Tetrahydrofolate + L-Glutamate <=> ADP + Orthophosphate + THF-L-glutamate (R00942, EC 6.3.2.17). Catalysed by folylpolyglutamate synthase: FPGS.
* Folate => Tetrahydrofolate. Tetrahydrofolate + 2 NADP+ <=> Folate + 2 NADPH + 2 H+ (R00940, EC 1.5.1.3). Catalysed by dihydrofolate reductase: DHFR.
* Dihydrofolate <=> Folate. Dihydrofolate + NADP+ <=> Folate + NADPH + H+ (R02236, EC 1.5.1.3). Catalysed by dihydrofolate reductase: DHFR.
* Enzyme N6-(dihydrolipoyl)lysine <=> Enzyme N6-(lipoyl)lysine. Enzyme N6-(dihydrolipoyl)lysine + NAD+ <=> Enzyme N6-(lipoyl)lysine + NADH + H+ (R07618, EC 1.8.1.4). Catalysed by dihydrolipoyl dehydrogenase: DLD (106980658).
* beta-Carotene => Retinal. beta-Carotene + Oxygen <=> 2 Retinal (R00032, EC 1.13.11.63). Catalysed by beta-carotene 15,15'-dioxygenase: BCO1 (106984030).
* Pyridoxal <=> Pyridoxal phosphate. Pyridoxal phosphate + H2O <=> Pyridoxal + Orthophosphate (R00173, EC 3.1.3.74). Catalysed by pyridoxal phosphatase: PDXP (106981047); pyridoxal phosphate phosphatase PHOSPHO2: PHOSPHO2 (106987668).
* Pyridoxal <=> Pyridoxal phosphate. ATP + Pyridoxal <=> ADP + Pyridoxal phosphate (R00174, EC 2.7.1.35). Catalysed by pyridoxine kinase: PDXK (106985651).
* L-Methionine => S-Adenosyl-L-methionine. Orthophosphate + Diphosphate + S-Adenosyl-L-methionine <=> ATP + L-Methionine + H2O (R00177, EC 2.5.1.6). Catalysed by S-adenosylmethionine synthetase: MAT1A (106969705), MAT2B (106970385), MAT2A (106978218).
* Nicotinate => Nicotinate D-ribonucleotide. Nicotinate D-ribonucleotide + Diphosphate + ADP + Orthophosphate <=> Nicotinate + 5-Phospho-alpha-D-ribose 1-diphosphate + ATP + H2O + H+ (R01724, EC 6.3.4.21). Catalysed by nicotinate phosphoribosyltransferase: NAPRT (106983065).
* Cob(I)alamin => Cobamide coenzyme. ATP + Cob(I)alamin <=> Triphosphate + Cobamide coenzyme (R01492, EC 2.5.1.17). Catalysed by cob(I)alamin adenosyltransferase: MMAB.
* Pyridoxine <=> Pyridoxine phosphate. ATP + Pyridoxine <=> ADP + Pyridoxine phosphate (R01909, EC 2.7.1.35). Catalysed by pyridoxine kinase: PDXK.
* Pyridoxine <=> Pyridoxine phosphate. Pyridoxine + Orthophosphate <=> Pyridoxine phosphate + H2O (R01911, EC 3.1.3.74). Catalysed by pyridoxal phosphatase: PDXP; pyridoxal phosphate phosphatase PHOSPHO2: PHOSPHO2.
* Retinol <=> Retinal. Retinol + NAD+ <=> Retinal + NADH + H+ (R02124, EC 1.1.1.105). Catalysed by 17beta-estradiol 17-dehydrogenase / all-trans-retinol dehydrogenase (NAD+) / 3alpha(17beta)-hydroxysteroid dehydrogenase (NAD+): HSD17B6 (106986922); all-trans-retinol dehydrogenase (NAD+): SDR16C5 (106982532).
* 3-(4-Hydroxyphenyl)pyruvate => Homogentisate. 3-(4-Hydroxyphenyl)pyruvate + Oxygen <=> Homogentisate + CO2 (R02521, EC 1.13.11.27). Catalysed by 4-hydroxyphenylpyruvate dioxygenase: HPD (106967552).
* L-Cysteine => [Enzyme]-S-sulfanylcysteine. [Enzyme]-cysteine + L-Cysteine <=> [Enzyme]-S-sulfanylcysteine + L-Alanine (R07460, EC 2.8.1.7). Catalysed by cysteine desulfurase: NFS1 (106974211).
* Retinol <=> Retinal. Retinol + NADP+ <=> Retinal + NADPH + H+ (R08379, EC 1.1.1.300). Catalysed by short-chain dehydrogenase/reductase 3: DHRS3 (106988168); retinol dehydrogenase 11: RDH11 (106971557); retinol dehydrogenase 12: RDH12 (106971559); retinol dehydrogenase 13: RDH13 (106980937).
* 7,8-Dihydrobiopterin => Tetrahydrobiopterin. Tetrahydrobiopterin + NADP+ <=> 7,8-Dihydrobiopterin + NADPH + H+ (R11765, EC 1.5.1.3). Catalysed by dihydrofolate reductase: DHFR.
* THF-polyglutamate <=> THF-polyglutamate. ATP + THF-polyglutamate(n) + L-Glutamate <=> ADP + Orthophosphate + THF-polyglutamate(n+1) (R04241, EC 6.3.2.17). Catalysed by folylpolyglutamate synthase: FPGS.
* THF-polyglutamate => Tetrahydrofolate. THF-polyglutamate + (n-1) H2O <=> Tetrahydrofolate + (n-1) L-Glutamate (R04242, EC 3.4.19.9). Catalysed by gamma-glutamyl hydrolase: GGH (106988829).

Modules complete in this genome:
* Ubiquinone biosynthesis, eukaryotes, 4-hydroxybenzoate + polyprenyl-PP => ubiquinone (M00128)
* Ascorbate biosynthesis, animals, glucose-1P => ascorbate (M00129)
* Adenine ribonucleotide biosynthesis, IMP => ADP,ATP (M00049)
* Pyrimidine ribonucleotide biosynthesis, UMP => UDP/UTP,CDP/CTP (M00052)
* C1-unit interconversion, eukaryotes (M00141)
* Glutathione biosynthesis, glutamate => glutathione (M00118)
* Coenzyme A biosynthesis, pantothenate => CoA (M00120)
* Heme biosynthesis, animals and fungi, glycine => heme (M00868)
* Tetrahydrobiopterin biosynthesis, GTP => BH4 (M00842)
* Lipoic acid biosynthesis, eukaryotes, octanoyl-ACP => dihydrolipoyl-H (M00882)
* Lipoic acid biosynthesis, animals and bacteria, octanoyl-ACP => dihydrolipoyl-H => dihydrolipoyl-E2 (M00883)
* Molybdenum cofactor biosynthesis, GTP => molybdenum cofactor (M00880)
* NAD biosynthesis, tryptophan => quinolinate => NAD (M00912)
